One subsystem of S. cerevisiae genome-scale model (desmondlun/MOST), a genome-scale metabolic model of an organism or community that the file does not name: 3 reactions.

1. Urea carboxylase, EC 6.3.4.6
   ATP + CO2 + urea ⇌ ADP + phosphate + urea-1-carboxylate  (cytosol)

2. Allophanate hydrolase, EC 3.5.1.54
   urea-1-carboxylate → 2 CO2 + 2 NH3  (cytosol)

3. Probable hydrolase NIT2, EC 3.5.-.-
   indole-3-acetonitrile → indoleacetate + NH3  (cytosol)

Subsystem: Nitrogen metabolism